# Glyoxylate and dicarboxylate metabolism - Bifidobacterium breve JCM 7019
KEGG pathway bbrc00630
Organism: Bifidobacterium breve JCM 7019 (Prokaryotes > Bacteria > Actinomycetota > Bifidobacterium)
Genes are placed on KEGG's reference pathway by orthology. The organism may not use every step.
Class: Metabolism > Carbohydrate metabolism

[Reactions]
Propanoyl-CoA => (S)-Methylmalonyl-CoA. ATP + Propanoyl-CoA + HCO3- <=> ADP + Orthophosphate + (S)-Methylmalonyl-CoA (R01859, EC 6.4.1.3). Catalysed by propionyl-CoA carboxylase beta subunit: B7019_1886; acetyl-CoA/propionyl-CoA/long-chain acyl-CoA carboxylase, biotin carboxylase, biotin carboxyl carrier protein: B7019_1887.
2-Phosphoglycolate => Glycolate. 2-Phosphoglycolate + H2O <=> Glycolate + Orthophosphate (R01334, EC 3.1.3.18). Catalysed by phosphoglycolate phosphatase: B7019_1106.
Glycine => Ammonia. Glycine + Tetrahydrofolate + NAD+ <=> 5,10-Methylenetetrahydrofolate + Ammonia + CO2 + NADH + H+ (R01221, EC 1.4.1.27). Catalysed by dihydrolipoyl dehydrogenase: B7019_0645; glycine cleavage system H protein: B7019_0434.
Acetyl-CoA + Oxaloacetate <=> Citrate. Citrate + CoA <=> Acetyl-CoA + H2O + Oxaloacetate (R00351, EC 2.3.3.1). Catalysed by citrate synthase: B7019_1657.
Citrate <=> cis-Aconitate. Citrate <=> cis-Aconitate + H2O (R01325, EC 4.2.1.3). Catalysed by aconitate hydratase A / 2-methylisocitrate dehydratase: B7019_1292.
cis-Aconitate <=> Isocitrate. Isocitrate <=> cis-Aconitate + H2O (R01900, EC 4.2.1.3). Catalysed by aconitate hydratase A / 2-methylisocitrate dehydratase: B7019_1292.
L-Glutamate => L-Glutamine. ATP + L-Glutamate + Ammonia <=> ADP + Orthophosphate + L-Glutamine (R00253, EC 6.3.1.2). Catalysed by glutamine synthetase: B7019_0643, B7019_1460.
D-Glycerate => 2-Phospho-D-glycerate. D-Glycerate + ATP <=> 2-Phospho-D-glycerate + ADP (R08572, EC 2.7.1.165). Catalysed by glycerate 2-kinase: B7019_1409.
Ethylene glycol <=> Glycolaldehyde. Ethylene glycol + NAD+ <=> Glycolaldehyde + NADH + H+ (R01781, EC 1.1.1.77). Catalysed by lactaldehyde reductase: B7019_1701.
